16bestgem Phytophthora infestans: UMP biosynthesis II
Organism: Phytophthora infestans
5 reactions and 13 genes.

1. Carbon-dioxide:L-glutamine amido-ligase (ADP-forming, (CARBPSYN-RXN)
   2 ATP + L-glutamine + hydrogencarbonate + H2O -> L-glutamate + carbamoyl phosphate + 2 ADP + phosphate + 2 H+  (cytosol)
   Genes: (PITG_03098T0) or (PITG_15998T0) or (PITG_10454T0 and PITG_10452T0) or (PITG_12000T0) or (PITG_01138T0) or (PITG_06979T0) or (PITG_06031T0) or (PITG_06032T0) or (PITG_01137T0)

2. Carbamoyl-phosphate:L-aspartate carbamoyltransferase (ASPCARBTRANS-RXN)
   L-aspartate + carbamoyl phosphate <-> H+ + N-carbamoyl-L-aspartate + phosphate  (cytosol)
   Genes: (PITG_10454T0 and PITG_10452T0) or (PITG_03098T0) or (PITG_06979T0) or (PITG_01138T0) or (PITG_06031T0) or (PITG_06032T0) or (PITG_01137T0)

3. (S)-Dihydroorotate amidohydrolase (DIHYDROOROT-RXN)
   (S)-dihydroorotate + H2O <-> H+ + N-carbamoyl-L-aspartate  (cytosol)
   Genes: (PITG_15694T0) or (PITG_03098T0) or (PITG_10454T0 and PITG_10452T0) or (PITG_01138T0) or (PITG_06979T0) or (PITG_06031T0) or (PITG_06032T0) or (PITG_01137T0)

4. Orotidine-5'-phosphate:pyrophosphate phosphoribosyltransferase (OROPRIBTRANS-RXN)
   orotidine 5'-phosphate + diphosphate <-> 5-phospho-α-D-ribose 1-diphosphate + orotate  (cytosol)
   Genes: PITG_09635T0 and PITG_09576T0

5. Orotidine-5'-phosphate carboxy-lyase (OROTPDECARB-RXN)
   H+ + orotidine 5'-phosphate -> CO2 + UMP  (cytosol)
   Genes: PITG_09635T0 and PITG_09576T0